AGORA2 Staphylococcus aureus PPUKM 261 2009: Unassigned
Organism: Staphylococcus aureus PPUKM 261 2009
5 reactions and 3 genes.

1. Propanoate:CoA ligase (AMP-forming) irreversible (r0318i)
   ATP + proton + Propionate → Propinol adenylate + Diphosphate  (cytosol)
   Genes: C766_RS0108620

2. Propinol Adenylate:Coa Ligase (AMP-Forming) Ec:6.2.1.17 Ec:6.2.1.1 (r0220)
   Propinol adenylate + Coenzyme A ⇌ AMP + proton + Propanoyl-CoA  (cytosol)
   Genes: C766_RS0108620

3. ATP:(R)-Glycerate 3-Phosphotransferase Ec:2.7.1.31 (r0339)
   ATP + D-glycerate → 3-Phospho-D-glycerate + ADP + proton  (cytosol)
   Genes: C766_RS0112840

4. Isocitrate:NADP+ Oxidoreductase (Decarboxylating) Ec:1.1.1.42 (r0422)
   Isocitrate + Nicotinamide adenine dinucleotide phosphate ⇌ oxalatosuccinate(3-) + proton + Nicotinamide adenine dinucleotide phosphate - reduced  (cytosol)
   Genes: C766_RS0108430

5. Oxalosuccinate:NADP+ Oxidoreductase (Decarboxylating) Ec:1.1.1.42 (r0082)
   oxalatosuccinate(3-) + proton → 2-Oxoglutarate + Carbon dioxide  (cytosol)
   Genes: C766_RS0108430